A KEGG organism pathway
Organism: Corallococcus macrosporus DSM 14697 (Prokaryotes > Bacteria > Myxococcota > Corallococcus)
Projected from a reference pathway through KEGG orthologs, so not all of it need apply to this organism.

[Reactions]
  UDP-alpha-D-galactose <=> UDP-glucose. UDP-glucose <=> UDP-alpha-D-galactose (R00291, EC 5.1.3.2). Catalysed by UDP-glucose 4-epimerase: MYMAC_003937, MYMAC_002002, MYMAC_003449, MYMAC_001717.
  D-Tagatose 6-phosphate <=> D-Tagatose 1,6-bisphosphate. D-Tagatose 6-phosphate + ATP <=> D-Tagatose 1,6-bisphosphate + ADP (R03236, EC 2.7.1.11). Catalysed by 6-phosphofructokinase 2: MYMAC_002339; ATP-dependent phosphofructokinase / diphosphate-dependent phosphofructokinase: MYMAC_003927, MYMAC_006107.
  D-Tagatose 6-phosphate <=> D-Tagatose 1,6-bisphosphate. CTP + D-Tagatose 6-phosphate <=> CDP + D-Tagatose 1,6-bisphosphate (R03237, EC 2.7.1.11). Catalysed by 6-phosphofructokinase 2: MYMAC_002339.
  D-Tagatose 6-phosphate <=> D-Tagatose 1,6-bisphosphate. UTP + D-Tagatose 6-phosphate <=> UDP + D-Tagatose 1,6-bisphosphate (R03238, EC 2.7.1.11). Catalysed by 6-phosphofructokinase 2: MYMAC_002339.
  D-Tagatose 6-phosphate <=> D-Tagatose 1,6-bisphosphate. ITP + D-Tagatose 6-phosphate <=> IDP + D-Tagatose 1,6-bisphosphate (R03239, EC 2.7.1.11). Catalysed by 6-phosphofructokinase 2: MYMAC_002339.
  alpha-D-Glucose <=> alpha-D-Glucose 6-phosphate. ATP + alpha-D-Glucose <=> ADP + alpha-D-Glucose 6-phosphate (R01786, EC 2.7.1.2). Catalysed by glucokinase: MYMAC_001062, MYMAC_006204.
  D-Glucose 1-phosphate <=> UDP-glucose. UTP + D-Glucose 1-phosphate <=> Diphosphate + UDP-glucose (R00289, EC 2.7.7.9). Catalysed by UTP--glucose-1-phosphate uridylyltransferase: MYMAC_001427.
  D-Glucose 1-phosphate <=> alpha-D-Glucose 6-phosphate (R00959, EC 5.4.2.2). Catalysed by phosphoglucomutase: MYMAC_004781; phosphomannomutase / phosphoglucomutase: MYMAC_006206.

Name of this pathway: Galactose metabolism - Corallococcus macrosporus DSM 14697
KEGG pathway mmas00052
Class: Metabolism > Carbohydrate metabolism
